One subsystem of blankName (saracardoso/Metabolic_Models), a genome-scale metabolic model of Homo sapiens: 17 reactions and 33 genes.

1. MAR03933, EC 1.1.1.284
   formylglutathione + H+ + NADH → hydroxymethylglutathione + NAD+  (cytosol)
   Genes: ADH5
   Evidence: PMID 18288723 Closed in the default model.

2. MAR03937, EC 3.1.2.12
   formylglutathione + H2O → formate + GSH + H+  (cytosol)
   Genes: ESD
   Evidence: PMID 18288723

3. MAR04116, EC 1.11.1.9, 1.11.1.15
   2 GSH + H2O2 → GSSG + 2 H2O  (cytosol)
   Genes: GPX7 or PRDX1 or PRDX6 or PRDX5 or GPX8 or PRDX3 or GPX4 or PRDX2 or GPX2 or GPX6 or GPX3 or GPX5 or GPX1
   Evidence: PMID 12427732, 2229017, 25178, 28781, 4209402, 6882790, 7437054 Closed in the default model.

4. MAR03868, EC 1.8.1.7
   GSSG + H+ + NADH → 2 GSH + NAD+  (cytosol)
   Genes: GSR
   Evidence: PMID 10781871, 12821209, 237878, 31912, 4380255, 8981046, 9621574

5. MAR04175, EC 2.3.2.2, 3.4.11.4
   GSH + H2O → cys-gly + glutamate  (cytosol)
   Genes: GGT5 or GGT1 or GGTLC2 or GGT7 or GGT2P or GGT6 or GGTLC3
   Evidence: PMID 1968061, 3511062 Closed in the default model.

6. MAR04328, EC 3.4.11.1, 3.4.11.2
   cys-gly + H2O → cysteine + glycine  (cytosol)
   Genes: LAP3 or NPEPPS or ANPEP
   Evidence: PMID 16189153, 9751082 Closed in the default model.

7. MAR04324, EC 6.3.2.2
   ATP + cysteine + glutamate → ADP + gamma-glutamyl-cysteine + H+ + Pi  (cytosol)
   Genes: GCLC and GCLM
   Evidence: PMID 10218110, 10978506

8. MAR04326, EC 6.3.2.3
   ATP + gamma-glutamyl-cysteine + glycine → ADP + GSH + H+ + Pi  (cytosol)
   Genes: GSS
   Evidence: PMID 10978506, 11080313, 2888673 Closed in the default model.

9. MAR08769, EC 2.3.2.2
   alanine [cytosol] + GSH [cytosol] → (5-L-glutamyl)-L-amino acid [extracellular] + cys-gly [extracellular]
   Genes: GGT5 or GGT1 or GGTLC2 or GGT7 or GGT2P or GGTLC1 or GGT6

10. MAR08770, EC 2.3.2.4
   (5-L-glutamyl)-L-amino acid [extracellular] → 5-oxoproline [cytosol] + alanine [cytosol]
   Genes: GGCT or GGACT

11. MAR03889, EC 3.5.2.9
   5-oxoproline + ATP + 2 H2O → ADP + glutamate + H+ + Pi  (cytosol)
   Genes: OPLAH
   Evidence: PMID 10078874, 9516961 Closed in the default model.

12. MAR04329, EC 3.4.11.1, 3.4.11.2
   cys-gly + H2O → cysteine + glycine  (extracellular)
   Genes: LAP3 or NPEPPS or ANPEP
   Evidence: PMID 16189153, 9751082 Closed in the default model.

13. MAR04708, EC 2.3.2.4
   gamma-glutamyl-cysteine → 5-oxoproline + cysteine  (cytosol)
   Genes: GGCT or GGACT
   Evidence: PMID 6137189 Closed in the default model.

14. MAR04120, EC 1.11.1.9, 1.11.1.15
   2 GSH + H2O2 → GSSG + 2 H2O  (extracellular)
   Genes: GPX7 or PRDX1 or PRDX6 or PRDX5 or GPX8 or PRDX3 or GPX4 or PRDX2 or GPX2 or GPX6 or GPX3 or GPX5 or GPX1
   Evidence: PMID 12427732, 2229017, 25178, 28781, 4209402, 6882790, 7437054

15. MAR04176, EC 2.3.2.2, 3.4.11.4
   GSH + H2O → cys-gly + glutamate  (extracellular)
   Genes: GGT5 or GGT1 or GGTLC2 or GGT7 or GGT2P or GGT6 or GGTLC3
   Evidence: PMID 1968061, 3511062 Closed in the default model.

16. MAR03869, EC 1.8.1.7
   GSSG + H+ + NADH → 2 GSH + NAD+  (mitochondria)
   Genes: GSR
   Evidence: PMID 10781871, 12821209, 237878, 31912, 4380255, 8981046, 9621574

17. MAR04121, EC 1.11.1.9, 1.11.1.15
   2 GSH + H2O2 → GSSG + 2 H2O  (mitochondria)
   Genes: GPX7 or PRDX1 or PRDX6 or PRDX5 or GPX8 or PRDX3 or GPX4 or PRDX2 or GPX2 or GPX6 or GPX3 or GPX5 or GPX1
   Evidence: PMID 12427732, 2229017, 25178, 28781, 4209402, 6882790, 7437054 Closed in the default model.

Genes: GSR, OPLAH, ADH5, ESD, GPX7, PRDX1, PRDX6, PRDX5, GPX8, PRDX3, GPX4, PRDX2, GPX2, GPX6, GPX3, GPX5, GPX1, GGT5, GGT1, GGTLC2, GGT7, GGT2P, GGT6, GGTLC3, GCLC, GCLM, GSS, LAP3, NPEPPS, ANPEP, GGCT, GGACT, GGTLC1

Subsystem: Glutathione metabolism